One subsystem of P1_B7 (Mvgnu/glyclact), a genome-scale metabolic model of an organism or community that the file does not name: 4 reactions and 6 genes.
The model file names no subsystems; reactions are grouped by the subsystem or pathway that their identifiers have in BiGG, VMH, KEGG or MetaCyc, so a group may be only a fragment of its pathway.

reaction | equation | compartment | EC | gene rule | PMID
A6PAG | ATP + D-Galactose -> ADP + D-Galactose 6-phosphate + H+ | cytosol | - | - | -
D Fructose 1 phosphate D glyceraldehyde 3 phosphate lyase | D-Fructose 1-phosphate <-> Dihydroxyacetone phosphate + D-Glyceraldehyde | cytosol | 4.1.2.13 | OAECIDCC_00709 or OAECIDCC_00710 or OAECIDCC_03413 | -
L-rhamnose transport via proton symport | H+ [extracellular space] + L-Rhamnose [extracellular space] -> H+ [cytosol] + L-Rhamnose [cytosol] | several | - | OAECIDCC_00177 | -
D sorbitol dehydrogenase  D fructose producing | NAD+ + D-Sorbitol -> D-Fructose + H+ + NADH | cytosol | 1.1.1.14, 1.1.1.15 | OAECIDCC_01253 or OAECIDCC_01255 | -

Genes: OAECIDCC_00709, OAECIDCC_00710, OAECIDCC_03413, OAECIDCC_00177, OAECIDCC_01253, OAECIDCC_01255

Subsystem: Fructose and mannose metabolism